Microbial metabolism in diverse environments - Geospiza fortis (medium ground-finch)
KEGG pathway gfr01120
Organism: Geospiza fortis (medium ground-finch) (Eukaryotes > Animals > Birds > Passeriformes)
Genes are placed on KEGG's reference pathway by orthology. The organism may not use every step.
Class: Pathway map

Pentose phosphate pathway (Pentose phosphate cycle) (module M00004, complete in this genome)
1) beta-D-Glucose 6-phosphate <=> D-Glucono-1,5-lactone 6-phosphate. beta-D-Glucose 6-phosphate + NADP+ <=> D-Glucono-1,5-lactone 6-phosphate + NADPH + H+ (R02736, EC 1.1.1.363, 1.1.1.49). Catalysed by glucose-6-phosphate 1-dehydrogenase: G6PD (102032250). Alternatively: beta-D-Glucose 6-phosphate + NAD+ <=> D-Glucono-1,5-lactone 6-phosphate + NADH + H+ (R10907, EC 1.1.1.363). Catalysed by glucose-6-phosphate 1-dehydrogenase: G6PD.
2) D-Glucono-1,5-lactone 6-phosphate <=> 6-Phospho-D-gluconate. D-Glucono-1,5-lactone 6-phosphate + H2O <=> 6-Phospho-D-gluconate (R02035, EC 3.1.1.31). Catalysed by hexose-6-phosphate dehydrogenase: H6PD (102045426).
3) 6-Phospho-D-gluconate <=> D-Ribulose 5-phosphate. 6-Phospho-D-gluconate + NADP+ <=> D-Ribulose 5-phosphate + CO2 + NADPH + H+ (R01528, EC 1.1.1.44). Catalysed by 6-phosphogluconate dehydrogenase: PGD (102032080). Alternatively: 6-Phospho-D-gluconate + NAD+ <=> D-Ribulose 5-phosphate + CO2 + NADH + H+ (R10221, EC 1.1.1.343). Catalysed by 6-phosphogluconate dehydrogenase: PGD.
4) D-Ribulose 5-phosphate <=> D-Xylulose 5-phosphate (R01529, EC 5.1.3.1). Catalysed by ribulose-phosphate 3-epimerase: RPE (102043542).
5) From the product of step 3: D-Ribulose 5-phosphate <=> D-Ribose 5-phosphate. D-Ribose 5-phosphate <=> D-Ribulose 5-phosphate (R01056, EC 5.3.1.6). Catalysed by ribose 5-phosphate isomerase A: RPIA (102039152).
6) D-Ribose 5-phosphate + D-Xylulose 5-phosphate <=> Sedoheptulose 7-phosphate + D-Glyceraldehyde 3-phosphate. Sedoheptulose 7-phosphate + D-Glyceraldehyde 3-phosphate <=> D-Ribose 5-phosphate + D-Xylulose 5-phosphate (R01641, EC 2.2.1.1). Catalysed by transketolase: TKT (102034890).
7) Sedoheptulose 7-phosphate + D-Glyceraldehyde 3-phosphate <=> D-Erythrose 4-phosphate + D-Fructose 6-phosphate (R08575, EC 2.2.1.2). Catalysed by transaldolase: TALDO1 (102031467).
8) D-Erythrose 4-phosphate + D-Xylulose 5-phosphate <=> D-Fructose 6-phosphate + D-Glyceraldehyde 3-phosphate. D-Fructose 6-phosphate + D-Glyceraldehyde 3-phosphate <=> D-Erythrose 4-phosphate + D-Xylulose 5-phosphate (R01067, EC 2.2.1.1). Catalysed by transketolase: TKT.
9) D-Fructose 6-phosphate <=> alpha-D-Glucose 6-phosphate. alpha-D-Glucose 6-phosphate <=> D-Fructose 6-phosphate (R13199, EC 5.3.1.9). Catalysed by glucose-6-phosphate isomerase: GPI (102031804).
10) alpha-D-Glucose 6-phosphate <=> beta-D-Glucose 6-phosphate (R02739, EC 5.3.1.9). Catalysed by glucose-6-phosphate isomerase: GPI.

Reductive pentose phosphate cycle (Calvin cycle) (module M00165, partly present)
1) CO2 + D-Ribulose 1,5-bisphosphate <=> 3-Phospho-D-glycerate. Reaction R00024. No gene is listed for this step.
2) 3-Phospho-D-glycerate <=> 3-Phospho-D-glyceroyl phosphate. ATP + 3-Phospho-D-glycerate <=> ADP + 3-Phospho-D-glyceroyl phosphate (R01512, EC 2.7.2.3). Catalysed by phosphoglycerate kinase: PGK1 (102044370).
3) 3-Phospho-D-glyceroyl phosphate <=> D-Glyceraldehyde 3-phosphate. D-Glyceraldehyde 3-phosphate + Orthophosphate + NAD+ <=> 3-Phospho-D-glyceroyl phosphate + NADH + H+ (R01061, EC 1.2.1.12). Catalysed by glyceraldehyde 3-phosphate dehydrogenase (phosphorylating): GAPDH (102038663).
4) D-Glyceraldehyde 3-phosphate <=> Glycerone phosphate (R01015, EC 5.3.1.1). Catalysed by triosephosphate isomerase (TIM): TPI1 (102042063).
5) D-Glyceraldehyde 3-phosphate + Glycerone phosphate <=> D-Fructose 1,6-bisphosphate. D-Fructose 1,6-bisphosphate <=> Glycerone phosphate + D-Glyceraldehyde 3-phosphate (R01068, EC 4.1.2.13). Catalysed by fructose-bisphosphate aldolase, class I: ALDOB (102039739), ALDOC (102042413).
6) D-Fructose 1,6-bisphosphate <=> D-Fructose 6-phosphate. D-Fructose 1,6-bisphosphate + H2O <=> D-Fructose 6-phosphate + Orthophosphate (R00762, EC 3.1.3.11). Catalysed by fructose-1,6-bisphosphatase I: FBP2 (102031798), FBP1 (102033455).
7) D-Fructose 6-phosphate + D-Glyceraldehyde 3-phosphate <=> D-Erythrose 4-phosphate + D-Xylulose 5-phosphate. Reaction R01067 (TKT), as in step 8 of module M00004.
8) D-Erythrose 4-phosphate + Glycerone phosphate <=> Sedoheptulose 1,7-bisphosphate. Sedoheptulose 1,7-bisphosphate <=> Glycerone phosphate + D-Erythrose 4-phosphate (R01829, EC 4.1.2.13). Catalysed by fructose-bisphosphate aldolase, class I: ALDOB, ALDOC.
9) From the product of step 7: D-Erythrose 4-phosphate + D-Fructose 6-phosphate <=> Sedoheptulose 7-phosphate + D-Glyceraldehyde 3-phosphate. Reaction R08575 (TALDO1), as in step 7 of module M00004.
10) From the product of step 8: Sedoheptulose 1,7-bisphosphate <=> Sedoheptulose 7-phosphate. Reaction R01845. No gene is listed for this step.
11) Sedoheptulose 7-phosphate + D-Glyceraldehyde 3-phosphate <=> D-Ribose 5-phosphate + D-Xylulose 5-phosphate. Reaction R01641 (TKT), as in step 6 of module M00004.
12) D-Ribose 5-phosphate <=> D-Ribulose 5-phosphate. Reaction R01056 (RPIA), as in step 5 of module M00004.
13) From the product of step 11: D-Xylulose 5-phosphate <=> D-Ribulose 5-phosphate. Reaction R01529 (RPE), as in step 4 of module M00004.
14) D-Ribulose 5-phosphate <=> D-Ribulose 1,5-bisphosphate. Reaction R01523. No gene is listed for this step.

Further reactions
* Acetyl-CoA <=> Malonyl-CoA. ATP + Acetyl-CoA + HCO3- <=> ADP + Orthophosphate + Malonyl-CoA (R00742, EC 6.4.1.2). Catalysed by acetyl-CoA carboxylase / biotin carboxylase 2: ACACB (102045244); acetyl-CoA carboxylase / biotin carboxylase 1: ACACA (102035576).
* 3-Hydroxypropionyl-CoA <=> Propenoyl-CoA. 3-Hydroxypropionyl-CoA <=> Propenoyl-CoA + H2O (R03045, EC 4.2.1.17). Catalysed by enoyl-CoA hydratase: ECHS1 (102041591); enoyl-CoA hydratase / 3-hydroxyacyl-CoA dehydrogenase / 3,2-trans-enoyl-CoA isomerase: EHHADH (102040622); enoyl-CoA hydratase / long-chain 3-hydroxyacyl-CoA dehydrogenase: HADHA (102032411).
* Propanoyl-CoA <=> (S)-Methylmalonyl-CoA. ATP + Propanoyl-CoA + HCO3- <=> ADP + Orthophosphate + (S)-Methylmalonyl-CoA (R01859, EC 6.4.1.3). Catalysed by propionyl-CoA carboxylase alpha subunit: PCCA (102037439); propionyl-CoA carboxylase beta subunit: PCCB (102032119).
* (R)-Methylmalonyl-CoA <=> Succinyl-CoA (R00833, EC 5.4.99.2). Catalysed by methylmalonyl-CoA mutase: MMUT (102043480).
* Succinate <=> Fumarate. Quinone + Succinate <=> Hydroquinone + Fumarate (R02164, EC 1.3.5.1). Catalysed by succinate dehydrogenase (ubiquinone) flavoprotein subunit: SDHA (102036351); succinate dehydrogenase (ubiquinone) iron-sulfur subunit: SDHB (102037337); succinate dehydrogenase (ubiquinone) cytochrome b560 subunit: SDHC (102038373); succinate dehydrogenase (ubiquinone) membrane anchor subunit: SDHD (102032079).
* Fumarate <=> (S)-Malate. (S)-Malate <=> Fumarate + H2O (R01082, EC 4.2.1.2). Catalysed by fumarate hydratase, class II: FH (102036180).
* Crotonoyl-CoA <=> (S)-3-Hydroxybutanoyl-CoA. (S)-3-Hydroxybutanoyl-CoA <=> Crotonoyl-CoA + H2O (R03026, EC 4.2.1.17). Catalysed by enoyl-CoA hydratase: ECHS1; enoyl-CoA hydratase / 3-hydroxyacyl-CoA dehydrogenase / 3,2-trans-enoyl-CoA isomerase: EHHADH; enoyl-CoA hydratase / long-chain 3-hydroxyacyl-CoA dehydrogenase: HADHA.
* (S)-3-Hydroxybutanoyl-CoA <=> Acetoacetyl-CoA. (S)-3-Hydroxybutanoyl-CoA + NAD+ <=> Acetoacetyl-CoA + NADH + H+ (R01975, EC 1.1.1.35). Catalysed by 3-hydroxyacyl-CoA dehydrogenase: HADH (102035108); enoyl-CoA hydratase / 3-hydroxyacyl-CoA dehydrogenase / 3,2-trans-enoyl-CoA isomerase: EHHADH.
* Acetoacetyl-CoA <=> Acetyl-CoA. 2 Acetyl-CoA <=> CoA + Acetoacetyl-CoA (R00238, EC 2.3.1.9). Catalysed by acetyl-CoA C-acetyltransferase: ACAT2 (102035406), ACAT1 (102043881).
* Oxaloacetate <=> (S)-Malate. (S)-Malate + NAD+ <=> Oxaloacetate + NADH + H+ (R00342, EC 1.1.1.37). Catalysed by malate dehydrogenase: MDH1 (102043811); malate dehydrogenase: MDH2 (102031464).
* 2-Oxoglutarate <=> Isocitrate. Isocitrate + NADP+ <=> 2-Oxoglutarate + CO2 + NADPH + H+ (R00267, EC 1.1.1.42). Catalysed by isocitrate dehydrogenase: IDH2 (102037274), IDH1 (102039335).
* Isocitrate <=> cis-Aconitate. Isocitrate <=> cis-Aconitate + H2O (R01900, EC 4.2.1.3). Catalysed by aconitate hydratase: ACO2 (102038496), ACO1 (102040329).
* cis-Aconitate <=> Citrate. Citrate <=> cis-Aconitate + H2O (R01325, EC 4.2.1.3). Catalysed by aconitate hydratase: ACO2, ACO1.
* Citrate <=> Acetyl-CoA. ATP + Citrate + CoA <=> ADP + Orthophosphate + Acetyl-CoA + Oxaloacetate (R00352, EC 2.3.3.8). Catalysed by ATP citrate (pro-S)-lyase: ACLY (102034815).
* Oxaloacetate + Acetyl-CoA <=> Citrate. Citrate + CoA <=> Acetyl-CoA + H2O + Oxaloacetate (R00351, EC 2.3.3.1). Catalysed by citrate synthase: CS (102031980).
* Isocitrate <=> Oxalosuccinate. Isocitrate + NADP+ <=> Oxalosuccinate + NADPH + H+ (R01899, EC 1.1.1.42). Catalysed by isocitrate dehydrogenase: IDH2, IDH1.
* Oxalosuccinate <=> 2-Oxoglutarate. Oxalosuccinate <=> 2-Oxoglutarate + CO2 (R00268, EC 1.1.1.42). Catalysed by isocitrate dehydrogenase: IDH2, IDH1.
* 2-Oxoglutarate <=> L-Glutamate. L-Glutamate + NADP+ + H2O <=> 2-Oxoglutarate + Ammonia + NADPH + H+ (R00248, EC 1.4.1.3). Catalysed by glutamate dehydrogenase (NAD(P)+): GLUD1 (102040478).
* L-2-Aminoadipate <=> 2-Oxoadipate. L-2-Aminoadipate + 2-Oxoglutarate <=> 2-Oxoadipate + L-Glutamate (R01939, EC 2.6.1.39). Catalysed by kynurenine/2-aminoadipate aminotransferase: AADAT (102038773).
* Glycine <=> L-Serine. 5,10-Methylenetetrahydrofolate + Glycine + H2O <=> Tetrahydrofolate + L-Serine (R00945, EC 2.1.2.1). Catalysed by glycine hydroxymethyltransferase: SHMT2 (102031522), SHMT1 (102042361).
* L-Serine <=> Hydroxypyruvate. L-Serine + Glyoxylate <=> Hydroxypyruvate + Glycine (R00588, EC 2.6.1.45). Catalysed by alanine-glyoxylate transaminase / serine-glyoxylate transaminase / serine-pyruvate transaminase: AGXT (102037730).
* D-Glycerate <=> 2-Phospho-D-glycerate. D-Glycerate + ATP <=> 2-Phospho-D-glycerate + ADP (R08572, EC 2.7.1.165). Catalysed by glycerate 2-kinase: GLYCTK (102033274).
* 2-Phospho-D-glycerate <=> Phosphoenolpyruvate. 2-Phospho-D-glycerate <=> Phosphoenolpyruvate + H2O (R00658, EC 4.2.1.11). Catalysed by enolase 1/2/3: ENO1 (102040287), ENO2 (102042398).
* 5-Carboxy-2-pentenoyl-CoA <=> (3S)-3-Hydroxyadipyl-CoA. 5-Carboxy-2-pentenoyl-CoA + H2O <=> (3S)-3-Hydroxyadipyl-CoA (R06942, EC 4.2.1.17). Catalysed by enoyl-CoA hydratase: ECHS1; enoyl-CoA hydratase / 3-hydroxyacyl-CoA dehydrogenase / 3,2-trans-enoyl-CoA isomerase: EHHADH; enoyl-CoA hydratase / long-chain 3-hydroxyacyl-CoA dehydrogenase: HADHA.
* (3S)-3-Hydroxyadipyl-CoA <=> 3-Oxoadipyl-CoA. (3S)-3-Hydroxyadipyl-CoA + NAD+ <=> 3-Oxoadipyl-CoA + NADH + H+ (R06941, EC 1.1.1.35). Catalysed by 3-hydroxyacyl-CoA dehydrogenase: HADH; enoyl-CoA hydratase / 3-hydroxyacyl-CoA dehydrogenase / 3,2-trans-enoyl-CoA isomerase: EHHADH.
* Oxaloacetate <=> L-Aspartate. L-Aspartate + 2-Oxoglutarate <=> Oxaloacetate + L-Glutamate (R00355, EC 2.6.1.1). Catalysed by aspartate aminotransferase, cytoplasmic: GOT1 (102042885); aspartate aminotransferase, mitochondrial: GOT2 (102044635).
* Pyruvate <=> L-Alanine. L-Alanine + 2-Oxoglutarate <=> Pyruvate + L-Glutamate (R00258, EC 2.6.1.2). Catalysed by alanine transaminase: GPT2 (102038848).
* Acetate <=> Acetyl-CoA. ATP + Acetate + CoA <=> AMP + Diphosphate + Acetyl-CoA (R00235, EC 6.2.1.1). Catalysed by acetyl-CoA synthetase: 102033478, ACSS2 (102037848), ACSS1 (102044188), 106631953.
* Formate + Tetrahydrofolate <=> 10-Formyltetrahydrofolate. Tetrahydrofolate + Formate + ATP <=> ADP + Orthophosphate + 10-Formyltetrahydrofolate (R00943, EC 6.3.4.3). Catalysed by methylenetetrahydrofolate dehydrogenase (NADP+) / methenyltetrahydrofolate cyclohydrolase / formyltetrahydrofolate synthetase: MTHFD1 (102040140).
* 10-Formyltetrahydrofolate <=> 5,10-Methenyltetrahydrofolate. 5,10-Methenyltetrahydrofolate + H2O <=> 10-Formyltetrahydrofolate + H+ (R01655, EC 3.5.4.9). Catalysed by methylenetetrahydrofolate dehydrogenase (NADP+) / methenyltetrahydrofolate cyclohydrolase / formyltetrahydrofolate synthetase: MTHFD1.
* 5,10-Methenyltetrahydrofolate <=> 5,10-Methylenetetrahydrofolate. 5,10-Methylenetetrahydrofolate + NADP+ <=> 5,10-Methenyltetrahydrofolate + NADPH (R01220, EC 1.5.1.5). Catalysed by methylenetetrahydrofolate dehydrogenase (NADP+) / methenyltetrahydrofolate cyclohydrolase / formyltetrahydrofolate synthetase: MTHFD1.
* (2R)-3-Sulfolactate <=> 3-Sulfopyruvate. (2R)-3-Sulfolactate + NAD+ <=> 3-Sulfopyruvate + NADH + H+ (R07136, EC 1.1.1.37). Catalysed by malate dehydrogenase: MDH1; malate dehydrogenase: MDH2.
* 3-Oxopropanoate <=> Acetyl-CoA. 3-Oxopropanoate + CoA + NAD+ <=> Acetyl-CoA + CO2 + NADH + H+ (R00705, EC 1.2.1.18, 1.2.1.27). Catalysed by malonate-semialdehyde dehydrogenase (acetylating) / methylmalonate-semialdehyde dehydrogenase: ALDH6A1 (102040082).
* 3-Oxopropanoate <=> Acetyl-CoA. 3-Oxopropanoate + CoA + NADP+ <=> Acetyl-CoA + CO2 + NADPH + H+ (R00706, EC 1.2.1.18). Catalysed by malonate-semialdehyde dehydrogenase (acetylating) / methylmalonate-semialdehyde dehydrogenase: ALDH6A1.
* Glycerone <=> Glycerone phosphate. ATP + Glycerone <=> ADP + Glycerone phosphate (R01011, EC 2.7.1.29). Catalysed by triose/dihydroxyacetone kinase / FAD-AMP lyase (cyclizing): TKFC (102037738).
* D-Fructose 6-phosphate <=> D-Fructose 1,6-bisphosphate. ATP + D-Fructose 6-phosphate <=> ADP + D-Fructose 1,6-bisphosphate (R00756, EC 2.7.1.11). Catalysed by 6-phosphofructokinase 1: PFKL (102034066), PFKP (102035074), PFKM (102044939).
* (S)-Malate <=> Pyruvate + CO2. (S)-Malate + NADP+ <=> Pyruvate + CO2 + NADPH + H+ (R00216, EC 1.1.1.40). Catalysed by malate dehydrogenase (oxaloacetate-decarboxylating)(NADP+): ME3 (102036404), ME1 (102036805).
* Sulfate <=> Adenylyl sulfate. ATP + Sulfate <=> Diphosphate + Adenylyl sulfate (R00529, EC 2.7.7.4). Catalysed by 3'-phosphoadenosine 5'-phosphosulfate synthase: PAPSS1 (102035778), PAPSS2 (102040745).
* Adenylyl sulfate <=> 3'-Phosphoadenylyl sulfate. ATP + Adenylyl sulfate <=> ADP + 3'-Phosphoadenylyl sulfate (R00509, EC 2.7.1.25). Catalysed by 3'-phosphoadenosine 5'-phosphosulfate synthase: PAPSS1, PAPSS2.
* Acetaldehyde <=> Acetate. Acetaldehyde + NAD+ + H2O <=> Acetate + NADH + H+ (R00710, EC 1.2.1.3). Catalysed by aldehyde dehydrogenase (NAD+): ALDH2 (102032726), 102036822, 102038576; aldehyde dehydrogenase family 9 member A1: ALDH9A1 (102035153); aldehyde dehydrogenase family 7 member A1: ALDH7A1 (102042249).
* Acetaldehyde <=> Acetate. Acetaldehyde + NADP+ + H2O <=> Acetate + NADPH + H+ (R00711, EC 1.2.1.5). Catalysed by aldehyde dehydrogenase (NAD(P)+): 102032126, ALDH3B1 (102032291).
* Glycolate <=> Glyoxylate. Glycolate + Oxygen <=> Glyoxylate + Hydrogen peroxide (R00475, EC 1.1.3.15). Catalysed by (S)-2-hydroxy-acid oxidase: HAO2 (102037315), HAO1 (102037609).
* Succinate <=> Succinyl-CoA. ITP + Succinate + CoA <=> IDP + Orthophosphate + Succinyl-CoA (R00727, EC 6.2.1.4). Catalysed by succinyl-CoA synthetase alpha subunit: SUCLG1 (102038977); succinyl-CoA synthetase beta subunit: SUCLG2 (102036080), SUCLA2 (102042787).
* Fumarate + Acetoacetate <=> 4-Fumarylacetoacetate. Acetoacetate + Fumarate <=> 4-Fumarylacetoacetate + H2O (R01364, EC 3.7.1.2). Catalysed by fumarylacetoacetase: FAH (102032045).
* Pyruvate <=> Phosphoenolpyruvate. ATP + Pyruvate <=> ADP + Phosphoenolpyruvate (R00200, EC 2.7.1.40). Catalysed by pyruvate kinase: PKM (102034018).
* Pyruvate <=> Acetyl-CoA. Pyruvate + CoA + NAD+ <=> Acetyl-CoA + CO2 + NADH + H+ (R00209, EC 1.2.1.104). Catalysed by pyruvate dehydrogenase E1 component subunit alpha: PDHA1 (102039093); pyruvate dehydrogenase E1 component subunit beta: PDHB (102037771); dihydrolipoyl dehydrogenase: DLD (102035689); pyruvate dehydrogenase E2 component (dihydrolipoyllysine-residue acetyltransferase): DLAT (102031740).
* Succinate semialdehyde <=> Succinate. Succinate semialdehyde + NAD+ + H2O <=> Succinate + NADH + H+ (R00713, EC 1.2.1.24). Catalysed by succinate-semialdehyde dehydrogenase: ALDH5A1 (102039068).
* Oxaloacetate <=> Phosphoenolpyruvate. GTP + Oxaloacetate <=> GDP + Phosphoenolpyruvate + CO2 (R00431, EC 4.1.1.32). Catalysed by phosphoenolpyruvate carboxykinase (GTP): PCK1 (102035572).
* Oxaloacetate <=> Phosphoenolpyruvate. ITP + Oxaloacetate <=> IDP + Phosphoenolpyruvate + CO2 (R00726, EC 4.1.1.32). Catalysed by phosphoenolpyruvate carboxykinase (GTP): PCK1.
* L-Glutamate <=> 2-Oxoglutarate. L-Glutamate + NAD+ + H2O <=> 2-Oxoglutarate + Ammonia + NADH + H+ (R00243, EC 1.4.1.3). Catalysed by glutamate dehydrogenase (NAD(P)+): GLUD1.
* 2-Oxoglutarate <=> Succinyl-CoA. 2-Oxoglutarate + CoA + NAD+ <=> Succinyl-CoA + CO2 + NADH + H+ (R08549, EC 1.2.1.105). Catalysed by 2-oxoglutarate dehydrogenase E1 component: OGDH (102037918), OGDHL (102044883); dihydrolipoyl dehydrogenase: DLD; 2-oxoglutarate dehydrogenase E2 component (dihydrolipoamide succinyltransferase): DLST (102038542).
* L-Glutamate <=> 4-Aminobutanoate. L-Glutamate <=> 4-Aminobutanoate + CO2 (R00261, EC 4.1.1.15). Catalysed by glutamate decarboxylase: GAD2 (102033332), GAD1 (102045210).
* 4-Aminobutanoate <=> Succinate semialdehyde. 4-Aminobutanoate + 2-Oxoglutarate <=> Succinate semialdehyde + L-Glutamate (R01648, EC 2.6.1.19). Catalysed by 4-aminobutyrate aminotransferase / (S)-3-amino-2-methylpropionate transaminase: ABAT (102042786).
* L-Glutamate <=> L-Glutamyl-tRNA(Glu). tRNA(Glu) + L-Glutamate + ATP <=> L-Glutamyl-tRNA(Glu) + Diphosphate + AMP (R05578, EC 6.1.1.17). Catalysed by glutamyl-tRNA synthetase: EARS2 (102043252); bifunctional glutamyl/prolyl-tRNA synthetase: EPRS1 (102031926).
* 5-Aminolevulinate <=> Porphobilinogen. 2 5-Aminolevulinate <=> Porphobilinogen + 2 H2O (R00036, EC 4.2.1.24). Catalysed by porphobilinogen synthase: ALAD (102041291).
* Porphobilinogen <=> Hydroxymethylbilane. 4 Porphobilinogen + H2O <=> Hydroxymethylbilane + 4 Ammonia (R00084, EC 2.5.1.61). Catalysed by hydroxymethylbilane synthase: HMBS (102045258).
* Hydroxymethylbilane <=> Uroporphyrinogen III. Hydroxymethylbilane <=> Uroporphyrinogen III + H2O (R03165, EC 4.2.1.75). Catalysed by uroporphyrinogen-III synthase: UROS (102044975).
* Isocitrate <=> 2-Oxoglutarate. Isocitrate + NAD+ <=> 2-Oxoglutarate + CO2 + NADH + H+ (R00709, EC 1.1.1.41). Catalysed by isocitrate dehydrogenase (NAD+): IDH3A (102031374), IDH3B (102037020).
* 3-Phospho-D-glycerate <=> 3-Phosphonooxypyruvate. 3-Phospho-D-glycerate + NAD+ <=> 3-Phosphonooxypyruvate + NADH + H+ (R01513, EC 1.1.1.95). Catalysed by D-3-phosphoglycerate dehydrogenase / 2-oxoglutarate reductase: PHGDH (102044414).
* D-Ribose 5-phosphate <=> 5-Phospho-alpha-D-ribose 1-diphosphate. ATP + D-Ribose 5-phosphate <=> AMP + 5-Phospho-alpha-D-ribose 1-diphosphate (R01049, EC 2.7.6.1). Catalysed by ribose-phosphate pyrophosphokinase: PRPS1 (102035619), PRPS2 (102043504).
* L-Pipecolate <=> (S)-2,3,4,5-Tetrahydropyridine-2-carboxylate. L-Pipecolate + Oxygen <=> (S)-2,3,4,5-Tetrahydropyridine-2-carboxylate + Hydrogen peroxide (R02204, EC 1.5.3.7). Catalysed by sarcosine oxidase / L-pipecolate oxidase: PIPOX (102039713).
* L-2-Aminoadipate 6-semialdehyde <=> L-2-Aminoadipate. L-2-Aminoadipate 6-semialdehyde + NAD+ + H2O <=> L-2-Aminoadipate + NADH + H+ (R03102, EC 1.2.1.31). Catalysed by aldehyde dehydrogenase family 7 member A1: ALDH7A1.
* L-2-Aminoadipate 6-semialdehyde <=> L-2-Aminoadipate. L-2-Aminoadipate 6-semialdehyde + NADP+ + H2O <=> L-2-Aminoadipate + NADPH + H+ (R03103, EC 1.2.1.31). Catalysed by aldehyde dehydrogenase family 7 member A1: ALDH7A1.
* L-Serine <=> 5,10-Methylenetetrahydromethanopterin. L-Serine + 5,6,7,8-Tetrahydromethanopterin <=> 5,10-Methylenetetrahydromethanopterin + Glycine + H2O (R09099, EC 2.1.2.1). Catalysed by glycine hydroxymethyltransferase: SHMT2, SHMT1.
* 2-Phospho-D-glycerate <=> 3-Phospho-D-glycerate (R01518, EC 5.4.2.11). Catalysed by 2,3-bisphosphoglycerate-dependent phosphoglycerate mutase: PGAM1 (102040701); bisphosphoglycerate/phosphoglycerate mutase: BPGM (102033451).
* alpha-D-Glucose 6-phosphate <=> beta-D-Fructose 6-phosphate (R02740, EC 5.3.1.9). Catalysed by glucose-6-phosphate isomerase: GPI.
* Homogentisate <=> 4-Maleylacetoacetate. Homogentisate + Oxygen <=> 4-Maleylacetoacetate (R02519, EC 1.13.11.5). Catalysed by homogentisate 1,2-dioxygenase: HGD (102037145).
* 4-Maleylacetoacetate <=> 4-Fumarylacetoacetate (R03181, EC 5.2.1.2). Catalysed by maleylacetoacetate isomerase: GSTZ1 (102044610).
* 3-Fumarylpyruvate <=> Fumarate + Pyruvate. 3-Fumarylpyruvate + H2O <=> Fumarate + Pyruvate (R01085, EC 3.7.1.5). Catalysed by acylpyruvate hydrolase: FAHD1 (102044583).
* Gentisate aldehyde <=> 2,5-Dihydroxybenzoate. 2,5-Dihydroxybenzoate + Hydrogen peroxide <=> Gentisate aldehyde + Oxygen + H2O (R02657, EC 1.2.3.1). Catalysed by aldehyde oxidase: AOX1 (102031924).
* S-(Hydroxymethyl)glutathione <=> S-Formylglutathione. S-(Hydroxymethyl)glutathione + NAD+ <=> S-Formylglutathione + NADH + H+ (R06983, EC 1.1.1.284). Catalysed by S-(hydroxymethyl)glutathione dehydrogenase / alcohol dehydrogenase: ADH5 (102031372).
* S-Formylglutathione <=> Formate. S-Formylglutathione + H2O <=> Formate + Glutathione (R00527, EC 3.1.2.12). Catalysed by S-formylglutathione hydrolase: ESD (102042124).
* 5-Methyltetrahydrofolate <=> 5,10-Methylenetetrahydrofolate. 5-Methyltetrahydrofolate + NADP+ <=> 5,10-Methylenetetrahydrofolate + NADPH + H+ (R01224, EC 1.5.1.53). Catalysed by methylenetetrahydrofolate reductase (NADPH): MTHFR (102033068).
* D-Gluconic acid <=> 6-Phospho-D-gluconate. ATP + D-Gluconic acid <=> ADP + 6-Phospho-D-gluconate (R01737, EC 2.7.1.12). Catalysed by gluconokinase: IDNK (102040939).
* Xanthine <=> Urate. Xanthine + NAD+ + H2O <=> Urate + NADH + H+ (R02103, EC 1.17.1.4). Catalysed by xanthine dehydrogenase/oxidase: XDH (102040336).
* Urate <=> 5-Hydroxyisourate. Urate + Oxygen + H2O <=> 5-Hydroxyisourate + Hydrogen peroxide (R02106, EC 1.7.3.3). Catalysed by urate oxidase: 102040716.
* 5-Hydroxyisourate <=> 5-Hydroxy-2-oxo-4-ureido-2,5-dihydro-1H-imidazole-5-carboxylate. 5-Hydroxyisourate + H2O <=> 5-Hydroxy-2-oxo-4-ureido-2,5-dihydro-1H-imidazole-5-carboxylate (R06601, EC 3.5.2.17). Catalysed by 5-hydroxyisourate hydrolase: 102039941.
* Ammonia <=> L-Glutamine. ATP + L-Glutamate + Ammonia <=> ADP + Orthophosphate + L-Glutamine (R00253, EC 6.3.1.2). Catalysed by glutamine synthetase: GLUL (102040474), 102042972.
* 1,3,7-Trimethyluric acid <=> 3,6,8-Trimethylallantoin. 1,3,7-Trimethyluric acid + Oxygen + 2 H2O <=> 3,6,8-Trimethylallantoin + CO2 + Hydrogen peroxide (R07981, EC 1.7.3.3). Catalysed by urate oxidase: 102040716.
* 3'-Phosphoadenylyl sulfate <=> Adenylyl sulfate. 3'-Phosphoadenylyl sulfate + H2O <=> Adenylyl sulfate + Orthophosphate (R00508, EC 3.1.3.7). Catalysed by 3'(2'), 5'-bisphosphate nucleotidase: BPNT1 (102037354); Golgi-resident PAP phosphatase: BPNT2 (102044277).
* Hydrogen sulfide <=> S-Sulfanylglutathione. Hydrogen sulfide + Glutathione + Quinone <=> S-Sulfanylglutathione + Hydroquinone (R11929, EC 1.8.5.8). Catalysed by eukaryotic sulfide quinone oxidoreductase: SQOR (102036352).
* Methanethiol <=> Hydrogen sulfide. Methanethiol + Oxygen + H2O <=> Hydrogen sulfide + Formaldehyde + Hydrogen peroxide (R01851, EC 1.8.3.4). Catalysed by methanethiol oxidase: SELENBP1 (102041596).
* Thiosulfate <=> Sulfite. Thiosulfate + Cyanide ion <=> Sulfite + Thiocyanate (R01931, EC 2.8.1.1). Catalysed by thiosulfate/3-mercaptopyruvate sulfurtransferase: MPST (102045350).
* Carbamoyl phosphate <=> Ammonia + CO2. 2 ATP + Ammonia + CO2 + H2O <=> 2 ADP + Orthophosphate + Carbamoyl phosphate (R00149, EC 6.3.4.16). Catalysed by carbamoyl-phosphate synthase (ammonia): CPS1 (102044867).
* D-Glucose 1-phosphate <=> UDP-glucose. UTP + D-Glucose 1-phosphate <=> Diphosphate + UDP-glucose (R00289, EC 2.7.7.9). Catalysed by UTP--glucose-1-phosphate uridylyltransferase: UGP2 (102043975).
* UDP-glucose <=> UDP-glucuronate. UDP-glucose + H2O + 2 NAD+ <=> UDP-glucuronate + 2 NADH + 2 H+ (R00286, EC 1.1.1.22). Catalysed by UDPglucose 6-dehydrogenase: UGDH (102039049).
* O-Phospho-L-serine <=> L-Serine. O-Phospho-L-serine + H2O <=> L-Serine + Orthophosphate (R00582, EC 3.1.3.3). Catalysed by phosphoserine phosphatase: PSPH (102037732).
* Ethanol <=> Acetaldehyde. Ethanol + NADP+ <=> Acetaldehyde + NADPH + H+ (R00746, EC 1.1.1.2). Catalysed by alcohol dehydrogenase (NADP+): AKR1A1 (102039134).
* Ethanol <=> Acetaldehyde. Ethanol + NAD+ <=> Acetaldehyde + NADH + H+ (R00754, EC 1.1.1.1). Catalysed by S-(hydroxymethyl)glutathione dehydrogenase / alcohol dehydrogenase: ADH5.
* D-Fructose 1-phosphate <=> Glycerone phosphate. D-Fructose 1-phosphate <=> Glycerone phosphate + D-Glyceraldehyde (R02568, EC 4.1.2.13). Catalysed by fructose-bisphosphate aldolase, class I: ALDOB, ALDOC.
* alpha-D-Glucose <=> beta-D-Glucose (R01602, EC 5.1.3.3). Catalysed by aldose 1-epimerase: GALM (102036060).
* D-Glucono-1,5-lactone <=> D-Gluconic acid. D-Glucono-1,5-lactone + H2O <=> D-Gluconic acid (R01519, EC 3.1.1.17). Catalysed by gluconolactonase: 102035226, 102035514.
* beta-D-Glucose <=> beta-D-Glucose 6-phosphate. ATP + beta-D-Glucose <=> ADP + beta-D-Glucose 6-phosphate (R01600, EC 2.7.1.1, 2.7.1.2). Catalysed by hexokinase: HK1 (102031971), HKDC1 (102032137), HK2 (102042831), HK3 (102044178); glucokinase: GCK (102040748).
* beta-D-Glucose <=> beta-D-Glucose 6-phosphate. beta-D-Glucose + ADP <=> beta-D-Glucose 6-phosphate + AMP (R09086, EC 2.7.1.147). Catalysed by ADP-dependent glucokinase: ADPGK (102040116).
* alpha-D-Glucose <=> alpha-D-Glucose 6-phosphate. ATP + alpha-D-Glucose <=> ADP + alpha-D-Glucose 6-phosphate (R01786, EC 2.7.1.1, 2.7.1.2). Catalysed by hexokinase: HK1, HKDC1, HK2, HK3; glucokinase: GCK.
* alpha-D-Glucose <=> alpha-D-Glucose 6-phosphate. alpha-D-Glucose + ADP <=> alpha-D-Glucose 6-phosphate + AMP (R09085, EC 2.7.1.147). Catalysed by ADP-dependent glucokinase: ADPGK.
* D-Glucose 1-phosphate <=> alpha-D-Glucose 6-phosphate (R00959, EC 5.4.2.2). Catalysed by phosphoglucomutase: PGM1 (102041112); phosphoglucomutase / phosphopentomutase: PGM2 (102037639).
* Butanoyl-CoA <=> Crotonoyl-CoA. Butanoyl-CoA + FAD <=> FADH2 + Crotonoyl-CoA (R01175, EC 1.3.8.1). Catalysed by butyryl-CoA dehydrogenase: ACADS (102031606).
* Benzoyl phosphate <=> Benzoate. Benzoyl phosphate + H2O <=> Benzoate + Orthophosphate (R01421, EC 3.6.1.7). Catalysed by acylphosphatase: ACYP2 (102040837).
* Pyridoxal <=> 4-Pyridoxate. Pyridoxal + Oxygen + H2O <=> 4-Pyridoxate + Hydrogen peroxide (R01709, EC 1.2.3.1). Catalysed by aldehyde oxidase: AOX1.
* L-Threonine <=> Glycine. L-Threonine <=> Glycine + Acetaldehyde (R00751, EC 4.1.2.48). Catalysed by threonine aldolase: 102034485.
* (S)-Lactate <=> Pyruvate. (S)-Lactate + NAD+ <=> Pyruvate + NADH + H+ (R00703, EC 1.1.1.27). Catalysed by L-lactate dehydrogenase: LDHB (102038600), LDHA (102042151).
* epsilon-Caprolactone <=> 6-Hydroxyhexanoic acid. epsilon-Caprolactone + H2O <=> 6-Hydroxyhexanoic acid (R03751, EC 3.1.1.17). Catalysed by gluconolactonase: 102035226, 102035514.
* 6-Hydroxyhexanoic acid <=> Adipate semialdehyde. 6-Hydroxyhexanoic acid + NADP+ <=> Adipate semialdehyde + NADPH + H+ (R05231, EC 1.1.1.2). Catalysed by alcohol dehydrogenase (NADP+): AKR1A1.
* 3-Hydroxy-3-(4-methylpent-3-en-1-yl)glutaryl-CoA <=> 7-Methyl-3-oxo-6-octenoyl-CoA. 3-Hydroxy-3-(4-methylpent-3-en-1-yl)glutaryl-CoA <=> 7-Methyl-3-oxo-6-octenoyl-CoA + Acetate (R08090, EC 4.1.3.4). Catalysed by hydroxymethylglutaryl-CoA lyase: HMGCL (102037398), HMGCLL1 (102038184).
* 3-Hydroxy-5-methylhex-4-enoyl-CoA <=> 5-Methyl-3-oxo-4-hexenoyl-CoA. 3-Hydroxy-5-methylhex-4-enoyl-CoA + NAD+ <=> 5-Methyl-3-oxo-4-hexenoyl-CoA + NADH + H+ (R08094, EC 1.1.1.35). Catalysed by 3-hydroxyacyl-CoA dehydrogenase: HADH.
* O-Phospho-L-serine <=> 3-Phosphonooxypyruvate. O-Phospho-L-serine + 2-Oxoglutarate <=> 3-Phosphonooxypyruvate + L-Glutamate (R04173, EC 2.6.1.52). Catalysed by phosphoserine aminotransferase: PSAT1 (102031440).
* Protoanemonin <=> cis-Acetylacrylate. Protoanemonin + H2O <=> cis-Acetylacrylate (R05510, EC 3.1.1.45). Catalysed by carboxymethylenebutenolidase: CMBL (102040663), 102041053.
* cis-4-Carboxymethylenebut-2-en-4-olide <=> 2-Maleylacetate. cis-4-Carboxymethylenebut-2-en-4-olide + H2O <=> 2-Maleylacetate (R03893, EC 3.1.1.45). Catalysed by carboxymethylenebutenolidase: CMBL, 102041053.
* Chloroacetaldehyde <=> Chloroacetic acid. Chloroacetaldehyde + NAD+ + H2O <=> Chloroacetic acid + NADH + H+ (R05286, EC 1.2.1.3). Catalysed by aldehyde dehydrogenase (NAD+): ALDH2, 102036822, 102038576.
* trans-3-Chloro-2-propene-1-ol <=> trans-3-Chloroallyl aldehyde. trans-3-Chloro-2-propene-1-ol + NAD+ <=> trans-3-Chloroallyl aldehyde + NADH + H+ (R05233, EC 1.1.1.1). Catalysed by S-(hydroxymethyl)glutathione dehydrogenase / alcohol dehydrogenase: ADH5.
* trans-3-Chloroallyl aldehyde <=> trans-3-Chloroacrylic acid. trans-3-Chloroallyl aldehyde + H2O <=> trans-3-Chloroacrylic acid + 2 H+ (R05237, EC 1.2.1.3). Catalysed by aldehyde dehydrogenase (NAD+): ALDH2, 102036822, 102038576.
* cis-3-Chloro-2-propene-1-ol <=> cis-3-Chloroallyl aldehyde. cis-3-Chloro-2-propene-1-ol + NAD+ <=> cis-3-Chloroallyl aldehyde + NADH + H+ (R05234, EC 1.1.1.1). Catalysed by S-(hydroxymethyl)glutathione dehydrogenase / alcohol dehydrogenase: ADH5.
* cis-3-Chloroallyl aldehyde <=> cis-3-Chloroacrylic acid. cis-3-Chloroallyl aldehyde + H2O <=> cis-3-Chloroacrylic acid + 2 H+ (R05238, EC 1.2.1.3). Catalysed by aldehyde dehydrogenase (NAD+): ALDH2, 102036822, 102038576.
* Phenylacetaldehyde <=> Phenylacetic acid. Phenylacetaldehyde + NAD+ + H2O <=> Phenylacetic acid + NADH + H+ (R02536, EC 1.2.1.5). Catalysed by aldehyde dehydrogenase (NAD(P)+): 102032126, ALDH3B1.
* Phenylacetaldehyde <=> Phenylacetic acid. Phenylacetaldehyde + NADP+ + H2O <=> Phenylacetic acid + NADPH + H+ (R02537, EC 1.2.1.5). Catalysed by aldehyde dehydrogenase (NAD(P)+): 102032126, ALDH3B1.
* cis-2-Chloro-4-carboxymethylenebut-2-en-1,4-olide <=> 2-Chloromaleylacetate. cis-2-Chloro-4-carboxymethylenebut-2-en-1,4-olide + H2O <=> 2-Chloromaleylacetate (R05511, EC 3.1.1.45). Catalysed by carboxymethylenebutenolidase: CMBL, 102041053.
* trans-4-Carboxymethylenebut-2-en-4-olide <=> 2-Maleylacetate. trans-4-Carboxymethylenebut-2-en-4-olide + H2O <=> 2-Maleylacetate (R06838, EC 3.1.1.45). Catalysed by carboxymethylenebutenolidase: CMBL, 102041053.
* 2,5-Dichloro-carboxymethylenebut-2-en-4-olide <=> 2,5-Dichloro-4-oxohex-2-enedioate. 2,5-Dichloro-carboxymethylenebut-2-en-4-olide + H2O <=> 2,5-Dichloro-4-oxohex-2-enedioate (R06835, EC 3.1.1.45). Catalysed by carboxymethylenebutenolidase: CMBL, 102041053.
* 1-Hydroxymethylnaphthalene <=> 1-Naphthaldehyde. 1-Hydroxymethylnaphthalene + NAD+ <=> 1-Naphthaldehyde + NADH + H+ (R06917, EC 1.1.1.1). Catalysed by S-(hydroxymethyl)glutathione dehydrogenase / alcohol dehydrogenase: ADH5.
* (2-Naphthyl)methanol <=> 2-Naphthaldehyde. (2-Naphthyl)methanol + NAD+ <=> 2-Naphthaldehyde + NADH + H+ (R06927, EC 1.1.1.1). Catalysed by S-(hydroxymethyl)glutathione dehydrogenase / alcohol dehydrogenase: ADH5.
* 2,4-Diamino-6-nitrotoluene <=> 4-Acetamido-2-amino-6-nitrotoluene. 2,4-Diamino-6-nitrotoluene + Acetyl-CoA <=> 4-Acetamido-2-amino-6-nitrotoluene + CoA (R08036, EC 2.3.1.5). Catalysed by arylamine N-acetyltransferase: 102038858, 102039206, 102040232.
* Citronellyl-CoA <=> Geranoyl-CoA. Citronellyl-CoA + Acceptor <=> Geranoyl-CoA + Reduced acceptor (R08089, EC 1.3.99.-). Catalysed by citronellyl-CoA dehydrogenase: 102043453.
* 5-Fluoromuconolactone <=> 2-Maleylacetate. 5-Fluoromuconolactone + H2O <=> 2-Maleylacetate + Hydrofluoric acid (R08120, EC 3.1.1.45). Catalysed by carboxymethylenebutenolidase: CMBL, 102041053.
* 4-Fluoromuconolactone <=> 2-Maleylacetate. 4-Fluoromuconolactone + H2O <=> 2-Maleylacetate + Hydrofluoric acid (R08121, EC 3.1.1.45). Catalysed by carboxymethylenebutenolidase: CMBL, 102041053.
* 2,3,5-Trichlorodienelactone <=> 2,3,5-Trichloromaleylacetate. 2,3,5-Trichlorodienelactone + H2O <=> 2,3,5-Trichloromaleylacetate (R09136, EC 3.1.1.45). Catalysed by carboxymethylenebutenolidase: CMBL, 102041053.
* 3-Chloro-2-methyldienelactone <=> 3-Chloro-2-methylmaleylacetate. 3-Chloro-2-methyldienelactone + H2O <=> 3-Chloro-2-methylmaleylacetate (R09220, EC 3.1.1.45). Catalysed by carboxymethylenebutenolidase: CMBL, 102041053.
* 2-Chloro-5-methyl-cis-dienelactone <=> 2-Chloro-5-methylmaleylacetate. 2-Chloro-5-methyl-cis-dienelactone + H2O <=> 2-Chloro-5-methylmaleylacetate (R09222, EC 3.1.1.45). Catalysed by carboxymethylenebutenolidase: CMBL, 102041053.

Other genes on the map
* AMACR (102042319): alpha-methylacyl-CoA racemase [K01796; EC 5.1.99.4]
* PDHX (102042180): pyruvate dehydrogenase complex component X [K13997]

Modules complete in this genome
* Pentose phosphate pathway (Pentose phosphate cycle) (M00004)
* Pentose phosphate pathway, oxidative phase, glucose-6P => ribulose-5P (M00006)
* Pentose phosphate pathway, non-oxidative phase, fructose-6P => ribose-5P (M00007)
